Triacylglycerol Degradation TG(18:0/18:1(9Z)/18:3(9Z,12Z,15Z)) (SMP0012642, PW013505)

Organism: Arabidopsis thaliana
Category: Metabolic

Summary:
In higher plants, the primary seed storage reserve is triacylglycerol rather than carbohydrates. Thus, triacylglycerol degradation is an important pathway from which plants obtain energy for growth. First, triacylglycerol lipase, an enzyme localized to the oil body (storage vacuole) membrane, catalyzes the conversion of a triglyceride into a 1,2-diglyceride. Second, the predicted enzyme diglyceride lipase (coloured orange in the image) is theorized to catalyze the conversion of a 1,2-diglyceride iinto a 2-acylglycerol. Third, a 2-acylglycerol is spontaneously converted into a 1-monoglyceride. Fourth, acylhydrolase catalyzes the conversion of a 1-monoglyceride into glycerol. Fifth, glycerol kinase catalyzes the conversion of glycerol into glycerol 3-phosphate. Sixth, glycerol-3-phosphate dehydrogenase (coloured dark green in the image), localized to the mitochondrial inner membrane, catalyzes the conversion of glycerol 3-phosphate into glycerone phosphate.

Reactions:
1. TG(18:0/18:1(9Z)/18:3(9Z,12Z,15Z)) + Water => DG(18:0/18:1(9Z)/0:0) + Alpha-Linolenic acid + Hydrogen Ion; catalysed by triacylglycerol lipase (SDP1); EC 3.1.1.3
2. DG(18:0/18:1(9Z)/0:0) + Water => Stearic acid + MG(0:0/18:1(9Z)/0:0) + Hydrogen Ion; catalysed by diglyceride lipase (?); EC 3.1.1.34/3.1.1.79
3. MG(0:0/18:1(9Z)/0:0) => MG(18:1(9Z)/0:0/0:0); spontaneous
4. Water + MG(18:1(9Z)/0:0/0:0) => Glycerol + Oleic acid + Hydrogen Ion; catalysed by acylhydrolase (DSEL); EC 3.1.1.23
5. Glycerol + Adenosine triphosphate <=> Adenosine diphosphate + Hydrogen Ion + Glycerol 3-phosphate; catalysed by glycerol kinase (NHO1); EC 2.7.1.30
6. Transport: Glycerol 3-phosphate [Cytosol] => Glycerol 3-phosphate [Mitochondrial Inner Membrane]; transporter: glycerol 3-phosphate transporter (?)
7. Glycerol 3-phosphate + an electron-transfer quinone => Glycerone phosphate + electron-transfer quinol; catalysed by glycerol-3-phosphate dehydrogenase (SDP6); EC 1.1.5.3

Linked pathways:
diacylglycerol and triacylglycerol biosynthesis via TG(18:0/18:1(9Z)/18:3(9Z,12Z,15Z))

Proteins:
glycerol kinase (NHO1, Q9M8L4); acylhydrolase (DSEL, O49523); glycerol 3-phosphate transporter (?, Z0Z000); glycerol-3-phosphate dehydrogenase (SDP6, Q9SS48); diglyceride lipase (?, Z0Z000); triacylglycerol lipase (SDP1, Q9LZA6)

Metabolites:
Adenosine diphosphate; Adenosine triphosphate; Alpha-Linolenic acid; DG(18:0/18:1(9Z)/0:0); Glycerol; Glycerol 3-phosphate; Glycerone phosphate; Hydrogen Ion; MG(0:0/18:1(9Z)/0:0); MG(18:1(9Z)/0:0/0:0); Oleic acid; Stearic acid; TG(18:0/18:1(9Z)/18:3(9Z,12Z,15Z)); Water; an electron-transfer quinone; electron-transfer quinol

References:
PMID 22303259, PMID 21477884, PMID 14756771, PMID 12586344